# Cardiolipin synthase (Cardiolipin synthase (CMP-forming), Crls1, UniProt Q5U2V5) (part 20 of 23)

Organism: Rattus norvegicus

## Reactions catalysed
PG(20:4(5Z,8Z,11Z,14Z)/22:5(7Z,10Z,13Z,16Z,19Z)) + CDP-DG(22:6(4Z,7Z,10Z,13Z,16Z,19Z)/22:5(4Z,7Z,10Z,13Z,16Z)) => CL(20:4(5Z,8Z,11Z,14Z)/22:5(7Z,10Z,13Z,16Z,19Z)/22:6(4Z,7Z,10Z,13Z,16Z,19Z)/22:5(4Z,7Z,10Z,13Z,16Z)) + Cytidine monophosphate
PG(20:4(5Z,8Z,11Z,14Z)/22:5(7Z,10Z,13Z,16Z,19Z)) + CDP-DG(22:6(4Z,7Z,10Z,13Z,16Z,19Z)/22:5(7Z,10Z,13Z,16Z,19Z)) => CL(20:4(5Z,8Z,11Z,14Z)/22:5(7Z,10Z,13Z,16Z,19Z)/22:6(4Z,7Z,10Z,13Z,16Z,19Z)/22:5(7Z,10Z,13Z,16Z,19Z)) + Cytidine monophosphate
PG(20:4(5Z,8Z,11Z,14Z)/22:5(7Z,10Z,13Z,16Z,19Z)) + CDP-DG(22:6(4Z,7Z,10Z,13Z,16Z,19Z)/22:6(4Z,7Z,10Z,13Z,16Z,19Z)) => CL(20:4(5Z,8Z,11Z,14Z)/22:5(7Z,10Z,13Z,16Z,19Z)/22:6(4Z,7Z,10Z,13Z,16Z,19Z)/22:6(4Z,7Z,10Z,13Z,16Z,19Z)) + Cytidine monophosphate
PG(20:4(5Z,8Z,11Z,14Z)/22:6(4Z,7Z,10Z,13Z,16Z,19Z)) + CDP-DG(20:4(5Z,8Z,11Z,14Z)/22:6(4Z,7Z,10Z,13Z,16Z,19Z)) => CL(20:4(5Z,8Z,11Z,14Z)/22:6(4Z,7Z,10Z,13Z,16Z,19Z)/20:4(5Z,8Z,11Z,14Z)/22:6(4Z,7Z,10Z,13Z,16Z,19Z)) + Cytidine monophosphate
PG(20:4(5Z,8Z,11Z,14Z)/22:6(4Z,7Z,10Z,13Z,16Z,19Z)) + CDP-DG(22:5(4Z,7Z,10Z,13Z,16Z)/20:4(5Z,8Z,11Z,14Z)) => CL(20:4(5Z,8Z,11Z,14Z)/22:6(4Z,7Z,10Z,13Z,16Z,19Z)/22:5(4Z,7Z,10Z,13Z,16Z)/20:4(5Z,8Z,11Z,14Z)) + Cytidine monophosphate
PG(20:4(5Z,8Z,11Z,14Z)/22:6(4Z,7Z,10Z,13Z,16Z,19Z)) + CDP-DG(22:5(4Z,7Z,10Z,13Z,16Z)/22:5(4Z,7Z,10Z,13Z,16Z)) => CL(20:4(5Z,8Z,11Z,14Z)/22:6(4Z,7Z,10Z,13Z,16Z,19Z)/22:5(4Z,7Z,10Z,13Z,16Z)/22:5(4Z,7Z,10Z,13Z,16Z)) + Cytidine monophosphate
PG(20:4(5Z,8Z,11Z,14Z)/22:6(4Z,7Z,10Z,13Z,16Z,19Z)) + CDP-DG(22:5(4Z,7Z,10Z,13Z,16Z)/22:5(7Z,10Z,13Z,16Z,19Z)) => CL(20:4(5Z,8Z,11Z,14Z)/22:6(4Z,7Z,10Z,13Z,16Z,19Z)/22:5(4Z,7Z,10Z,13Z,16Z)/22:5(7Z,10Z,13Z,16Z,19Z)) + Cytidine monophosphate
PG(20:4(5Z,8Z,11Z,14Z)/22:6(4Z,7Z,10Z,13Z,16Z,19Z)) + CDP-DG(22:5(4Z,7Z,10Z,13Z,16Z)/22:6(4Z,7Z,10Z,13Z,16Z,19Z)) => CL(20:4(5Z,8Z,11Z,14Z)/22:6(4Z,7Z,10Z,13Z,16Z,19Z)/22:5(4Z,7Z,10Z,13Z,16Z)/22:6(4Z,7Z,10Z,13Z,16Z,19Z)) + Cytidine monophosphate
PG(20:4(5Z,8Z,11Z,14Z)/22:6(4Z,7Z,10Z,13Z,16Z,19Z)) + CDP-DG(22:5(7Z,10Z,13Z,16Z,19Z)/20:4(5Z,8Z,11Z,14Z)) => CL(20:4(5Z,8Z,11Z,14Z)/22:6(4Z,7Z,10Z,13Z,16Z,19Z)/22:5(7Z,10Z,13Z,16Z,19Z)/20:4(5Z,8Z,11Z,14Z)) + Cytidine monophosphate
PG(20:4(5Z,8Z,11Z,14Z)/22:6(4Z,7Z,10Z,13Z,16Z,19Z)) + CDP-DG(22:5(7Z,10Z,13Z,16Z,19Z)/22:5(4Z,7Z,10Z,13Z,16Z)) => CL(20:4(5Z,8Z,11Z,14Z)/22:6(4Z,7Z,10Z,13Z,16Z,19Z)/22:5(7Z,10Z,13Z,16Z,19Z)/22:5(4Z,7Z,10Z,13Z,16Z)) + Cytidine monophosphate
PG(20:4(5Z,8Z,11Z,14Z)/22:6(4Z,7Z,10Z,13Z,16Z,19Z)) + CDP-DG(22:5(7Z,10Z,13Z,16Z,19Z)/22:5(7Z,10Z,13Z,16Z,19Z)) => CL(20:4(5Z,8Z,11Z,14Z)/22:6(4Z,7Z,10Z,13Z,16Z,19Z)/22:5(7Z,10Z,13Z,16Z,19Z)/22:5(7Z,10Z,13Z,16Z,19Z)) + Cytidine monophosphate
PG(20:4(5Z,8Z,11Z,14Z)/22:6(4Z,7Z,10Z,13Z,16Z,19Z)) + CDP-DG(22:5(7Z,10Z,13Z,16Z,19Z)/22:6(4Z,7Z,10Z,13Z,16Z,19Z)) => CL(20:4(5Z,8Z,11Z,14Z)/22:6(4Z,7Z,10Z,13Z,16Z,19Z)/22:5(7Z,10Z,13Z,16Z,19Z)/22:6(4Z,7Z,10Z,13Z,16Z,19Z)) + Cytidine monophosphate
PG(20:4(5Z,8Z,11Z,14Z)/22:6(4Z,7Z,10Z,13Z,16Z,19Z)) + CDP-DG(22:6(4Z,7Z,10Z,13Z,16Z,19Z)/16:0) => CL(20:4(5Z,8Z,11Z,14Z)/22:6(4Z,7Z,10Z,13Z,16Z,19Z)/22:6(4Z,7Z,10Z,13Z,16Z,19Z)/16:0) + Cytidine monophosphate
PG(20:4(5Z,8Z,11Z,14Z)/22:6(4Z,7Z,10Z,13Z,16Z,19Z)) + CDP-DG(22:6(4Z,7Z,10Z,13Z,16Z,19Z)/16:1(9Z)) => CL(20:4(5Z,8Z,11Z,14Z)/22:6(4Z,7Z,10Z,13Z,16Z,19Z)/22:6(4Z,7Z,10Z,13Z,16Z,19Z)/16:1(9Z)) + Cytidine monophosphate
PG(20:4(5Z,8Z,11Z,14Z)/22:6(4Z,7Z,10Z,13Z,16Z,19Z)) + CDP-DG(22:6(4Z,7Z,10Z,13Z,16Z,19Z)/18:0) => CL(20:4(5Z,8Z,11Z,14Z)/22:6(4Z,7Z,10Z,13Z,16Z,19Z)/22:6(4Z,7Z,10Z,13Z,16Z,19Z)/18:0) + Cytidine monophosphate
PG(20:4(5Z,8Z,11Z,14Z)/22:6(4Z,7Z,10Z,13Z,16Z,19Z)) + CDP-DG(22:6(4Z,7Z,10Z,13Z,16Z,19Z)/18:1(11Z)) => CL(20:4(5Z,8Z,11Z,14Z)/22:6(4Z,7Z,10Z,13Z,16Z,19Z)/22:6(4Z,7Z,10Z,13Z,16Z,19Z)/18:1(11Z)) + Cytidine monophosphate
PG(20:4(5Z,8Z,11Z,14Z)/22:6(4Z,7Z,10Z,13Z,16Z,19Z)) + CDP-DG(22:6(4Z,7Z,10Z,13Z,16Z,19Z)/18:1(9Z)) => CL(20:4(5Z,8Z,11Z,14Z)/22:6(4Z,7Z,10Z,13Z,16Z,19Z)/22:6(4Z,7Z,10Z,13Z,16Z,19Z)/18:1(9Z)) + Cytidine monophosphate
PG(20:4(5Z,8Z,11Z,14Z)/22:6(4Z,7Z,10Z,13Z,16Z,19Z)) + CDP-DG(22:6(4Z,7Z,10Z,13Z,16Z,19Z)/18:2(9Z,12Z)) => CL(20:4(5Z,8Z,11Z,14Z)/22:6(4Z,7Z,10Z,13Z,16Z,19Z)/22:6(4Z,7Z,10Z,13Z,16Z,19Z)/18:2(9Z,12Z)) + Cytidine monophosphate
PG(20:4(5Z,8Z,11Z,14Z)/22:6(4Z,7Z,10Z,13Z,16Z,19Z)) + CDP-DG(22:6(4Z,7Z,10Z,13Z,16Z,19Z)/20:4(5Z,8Z,11Z,14Z)) => CL(20:4(5Z,8Z,11Z,14Z)/22:6(4Z,7Z,10Z,13Z,16Z,19Z)/22:6(4Z,7Z,10Z,13Z,16Z,19Z)/20:4(5Z,8Z,11Z,14Z)) + Cytidine monophosphate
PG(20:4(5Z,8Z,11Z,14Z)/22:6(4Z,7Z,10Z,13Z,16Z,19Z)) + CDP-DG(22:6(4Z,7Z,10Z,13Z,16Z,19Z)/22:5(4Z,7Z,10Z,13Z,16Z)) => CL(20:4(5Z,8Z,11Z,14Z)/22:6(4Z,7Z,10Z,13Z,16Z,19Z)/22:6(4Z,7Z,10Z,13Z,16Z,19Z)/22:5(4Z,7Z,10Z,13Z,16Z)) + Cytidine monophosphate
PG(20:4(5Z,8Z,11Z,14Z)/22:6(4Z,7Z,10Z,13Z,16Z,19Z)) + CDP-DG(22:6(4Z,7Z,10Z,13Z,16Z,19Z)/22:5(7Z,10Z,13Z,16Z,19Z)) => CL(20:4(5Z,8Z,11Z,14Z)/22:6(4Z,7Z,10Z,13Z,16Z,19Z)/22:6(4Z,7Z,10Z,13Z,16Z,19Z)/22:5(7Z,10Z,13Z,16Z,19Z)) + Cytidine monophosphate
PG(20:4(5Z,8Z,11Z,14Z)/22:6(4Z,7Z,10Z,13Z,16Z,19Z)) + CDP-DG(22:6(4Z,7Z,10Z,13Z,16Z,19Z)/22:6(4Z,7Z,10Z,13Z,16Z,19Z)) => CL(20:4(5Z,8Z,11Z,14Z)/22:6(4Z,7Z,10Z,13Z,16Z,19Z)/22:6(4Z,7Z,10Z,13Z,16Z,19Z)/22:6(4Z,7Z,10Z,13Z,16Z,19Z)) + Cytidine monophosphate
PG(20:4(8Z,11Z,14Z,17Z)/18:2(9Z,12Z)) + CDP-DG(18:2(9Z,12Z)/18:2(9Z,12Z)) => CL(20:4(8Z,11Z,14Z,17Z)/18:2(9Z,12Z)/18:2(9Z,12Z)/18:2(9Z,12Z)) + Cytidine monophosphate
PG(20:4(8Z,11Z,14Z,17Z)/20:1(11Z)) + CDP-DG(18:2(9Z,12Z)/18:2(9Z,12Z)) => CL(20:4(8Z,11Z,14Z,17Z)/20:1(11Z)/18:2(9Z,12Z)/18:2(9Z,12Z)) + Cytidine monophosphate
PG(20:4(8Z,11Z,14Z,17Z)/20:2(11Z,14Z)) + CDP-DG(18:2(9Z,12Z)/18:2(9Z,12Z)) => CL(20:4(8Z,11Z,14Z,17Z)/20:2(11Z,14Z)/18:2(9Z,12Z)/18:2(9Z,12Z)) + Cytidine monophosphate
PG(20:4(8Z,11Z,14Z,17Z)/20:3(5Z,8Z,11Z)) + CDP-DG(18:2(9Z,12Z)/16:1(9Z)) => CL(20:4(8Z,11Z,14Z,17Z)/20:3(5Z,8Z,11Z)/18:2(9Z,12Z)/16:1(9Z)) + Cytidine monophosphate
PG(20:4(8Z,11Z,14Z,17Z)/20:3(5Z,8Z,11Z)) + CDP-DG(18:2(9Z,12Z)/18:2(9Z,12Z)) => CL(20:4(8Z,11Z,14Z,17Z)/20:3(5Z,8Z,11Z)/18:2(9Z,12Z)/18:2(9Z,12Z)) + Cytidine monophosphate
PG(20:4(8Z,11Z,14Z,17Z)/20:3(8Z,11Z,14Z)) + CDP-DG(18:2(9Z,12Z)/16:1(9Z)) => CL(20:4(8Z,11Z,14Z,17Z)/20:3(8Z,11Z,14Z)/18:2(9Z,12Z)/16:1(9Z)) + Cytidine monophosphate
PG(20:4(8Z,11Z,14Z,17Z)/20:3(8Z,11Z,14Z)) + CDP-DG(18:2(9Z,12Z)/18:2(9Z,12Z)) => CL(20:4(8Z,11Z,14Z,17Z)/20:3(8Z,11Z,14Z)/18:2(9Z,12Z)/18:2(9Z,12Z)) + Cytidine monophosphate
PG(20:4(8Z,11Z,14Z,17Z)/20:4(5Z,8Z,11Z,14Z)) + CDP-DG(18:2(9Z,12Z)/16:0) => CL(20:4(8Z,11Z,14Z,17Z)/20:4(5Z,8Z,11Z,14Z)/18:2(9Z,12Z)/16:0) + Cytidine monophosphate
PG(20:4(8Z,11Z,14Z,17Z)/20:4(8Z,11Z,14Z,17Z)) + CDP-DG(18:1(11Z)/18:1(11Z)) => CL(20:4(8Z,11Z,14Z,17Z)/20:4(8Z,11Z,14Z,17Z)/18:1(11Z)/18:1(11Z)) + Cytidine monophosphate
PG(20:4(8Z,11Z,14Z,17Z)/20:4(8Z,11Z,14Z,17Z)) + CDP-DG(18:1(9Z)/18:1(9Z)) => CL(20:4(8Z,11Z,14Z,17Z)/20:4(8Z,11Z,14Z,17Z)/18:1(9Z)/18:1(9Z)) + Cytidine monophosphate
PG(20:4(8Z,11Z,14Z,17Z)/20:4(8Z,11Z,14Z,17Z)) + CDP-DG(18:2(9Z,12Z)/16:0) => CL(20:4(8Z,11Z,14Z,17Z)/20:4(8Z,11Z,14Z,17Z)/18:2(9Z,12Z)/16:0) + Cytidine monophosphate
PG(22:5(4Z,7Z,10Z,13Z,16Z)/16:0) + CDP-DG(22:5(4Z,7Z,10Z,13Z,16Z)/16:0) => CL(22:5(4Z,7Z,10Z,13Z,16Z)/16:0/22:5(4Z,7Z,10Z,13Z,16Z)/16:0) + Cytidine monophosphate
PG(22:5(4Z,7Z,10Z,13Z,16Z)/16:0) + CDP-DG(22:5(4Z,7Z,10Z,13Z,16Z)/16:1(9Z)) => CL(22:5(4Z,7Z,10Z,13Z,16Z)/16:0/22:5(4Z,7Z,10Z,13Z,16Z)/16:1(9Z)) + Cytidine monophosphate
PG(22:5(4Z,7Z,10Z,13Z,16Z)/16:0) + CDP-DG(22:5(4Z,7Z,10Z,13Z,16Z)/18:0) => CL(22:5(4Z,7Z,10Z,13Z,16Z)/16:0/22:5(4Z,7Z,10Z,13Z,16Z)/18:0) + Cytidine monophosphate
PG(22:5(4Z,7Z,10Z,13Z,16Z)/16:0) + CDP-DG(22:5(4Z,7Z,10Z,13Z,16Z)/18:1(11Z)) => CL(22:5(4Z,7Z,10Z,13Z,16Z)/16:0/22:5(4Z,7Z,10Z,13Z,16Z)/18:1(11Z)) + Cytidine monophosphate
PG(22:5(4Z,7Z,10Z,13Z,16Z)/16:0) + CDP-DG(22:5(4Z,7Z,10Z,13Z,16Z)/18:1(9Z)) => CL(22:5(4Z,7Z,10Z,13Z,16Z)/16:0/22:5(4Z,7Z,10Z,13Z,16Z)/18:1(9Z)) + Cytidine monophosphate
PG(22:5(4Z,7Z,10Z,13Z,16Z)/16:0) + CDP-DG(22:5(4Z,7Z,10Z,13Z,16Z)/18:2(9Z,12Z)) => CL(22:5(4Z,7Z,10Z,13Z,16Z)/16:0/22:5(4Z,7Z,10Z,13Z,16Z)/18:2(9Z,12Z)) + Cytidine monophosphate
PG(22:5(4Z,7Z,10Z,13Z,16Z)/16:0) + CDP-DG(22:5(4Z,7Z,10Z,13Z,16Z)/20:4(5Z,8Z,11Z,14Z)) => CL(22:5(4Z,7Z,10Z,13Z,16Z)/16:0/22:5(4Z,7Z,10Z,13Z,16Z)/20:4(5Z,8Z,11Z,14Z)) + Cytidine monophosphate
PG(22:5(4Z,7Z,10Z,13Z,16Z)/16:0) + CDP-DG(22:5(4Z,7Z,10Z,13Z,16Z)/22:5(4Z,7Z,10Z,13Z,16Z)) => CL(22:5(4Z,7Z,10Z,13Z,16Z)/16:0/22:5(4Z,7Z,10Z,13Z,16Z)/22:5(4Z,7Z,10Z,13Z,16Z)) + Cytidine monophosphate
PG(22:5(4Z,7Z,10Z,13Z,16Z)/16:0) + CDP-DG(22:5(4Z,7Z,10Z,13Z,16Z)/22:5(7Z,10Z,13Z,16Z,19Z)) => CL(22:5(4Z,7Z,10Z,13Z,16Z)/16:0/22:5(4Z,7Z,10Z,13Z,16Z)/22:5(7Z,10Z,13Z,16Z,19Z)) + Cytidine monophosphate
PG(22:5(4Z,7Z,10Z,13Z,16Z)/16:0) + CDP-DG(22:5(4Z,7Z,10Z,13Z,16Z)/22:6(4Z,7Z,10Z,13Z,16Z,19Z)) => CL(22:5(4Z,7Z,10Z,13Z,16Z)/16:0/22:5(4Z,7Z,10Z,13Z,16Z)/22:6(4Z,7Z,10Z,13Z,16Z,19Z)) + Cytidine monophosphate
PG(22:5(4Z,7Z,10Z,13Z,16Z)/16:0) + CDP-DG(22:5(7Z,10Z,13Z,16Z,19Z)/16:0) => CL(22:5(4Z,7Z,10Z,13Z,16Z)/16:0/22:5(7Z,10Z,13Z,16Z,19Z)/16:0) + Cytidine monophosphate
PG(22:5(4Z,7Z,10Z,13Z,16Z)/16:0) + CDP-DG(22:5(7Z,10Z,13Z,16Z,19Z)/16:1(9Z)) => CL(22:5(4Z,7Z,10Z,13Z,16Z)/16:0/22:5(7Z,10Z,13Z,16Z,19Z)/16:1(9Z)) + Cytidine monophosphate
PG(22:5(4Z,7Z,10Z,13Z,16Z)/16:0) + CDP-DG(22:5(7Z,10Z,13Z,16Z,19Z)/18:0) => CL(22:5(4Z,7Z,10Z,13Z,16Z)/16:0/22:5(7Z,10Z,13Z,16Z,19Z)/18:0) + Cytidine monophosphate
PG(22:5(4Z,7Z,10Z,13Z,16Z)/16:0) + CDP-DG(22:5(7Z,10Z,13Z,16Z,19Z)/18:1(11Z)) => CL(22:5(4Z,7Z,10Z,13Z,16Z)/16:0/22:5(7Z,10Z,13Z,16Z,19Z)/18:1(11Z)) + Cytidine monophosphate
PG(22:5(4Z,7Z,10Z,13Z,16Z)/16:0) + CDP-DG(22:5(7Z,10Z,13Z,16Z,19Z)/18:1(9Z)) => CL(22:5(4Z,7Z,10Z,13Z,16Z)/16:0/22:5(7Z,10Z,13Z,16Z,19Z)/18:1(9Z)) + Cytidine monophosphate
PG(22:5(4Z,7Z,10Z,13Z,16Z)/16:0) + CDP-DG(22:5(7Z,10Z,13Z,16Z,19Z)/18:2(9Z,12Z)) => CL(22:5(4Z,7Z,10Z,13Z,16Z)/16:0/22:5(7Z,10Z,13Z,16Z,19Z)/18:2(9Z,12Z)) + Cytidine monophosphate
PG(22:5(4Z,7Z,10Z,13Z,16Z)/16:0) + CDP-DG(22:5(7Z,10Z,13Z,16Z,19Z)/20:4(5Z,8Z,11Z,14Z)) => CL(22:5(4Z,7Z,10Z,13Z,16Z)/16:0/22:5(7Z,10Z,13Z,16Z,19Z)/20:4(5Z,8Z,11Z,14Z)) + Cytidine monophosphate
PG(22:5(4Z,7Z,10Z,13Z,16Z)/16:0) + CDP-DG(22:5(7Z,10Z,13Z,16Z,19Z)/22:5(4Z,7Z,10Z,13Z,16Z)) => CL(22:5(4Z,7Z,10Z,13Z,16Z)/16:0/22:5(7Z,10Z,13Z,16Z,19Z)/22:5(4Z,7Z,10Z,13Z,16Z)) + Cytidine monophosphate
PG(22:5(4Z,7Z,10Z,13Z,16Z)/16:0) + CDP-DG(22:5(7Z,10Z,13Z,16Z,19Z)/22:5(7Z,10Z,13Z,16Z,19Z)) => CL(22:5(4Z,7Z,10Z,13Z,16Z)/16:0/22:5(7Z,10Z,13Z,16Z,19Z)/22:5(7Z,10Z,13Z,16Z,19Z)) + Cytidine monophosphate
PG(22:5(4Z,7Z,10Z,13Z,16Z)/16:0) + CDP-DG(22:5(7Z,10Z,13Z,16Z,19Z)/22:6(4Z,7Z,10Z,13Z,16Z,19Z)) => CL(22:5(4Z,7Z,10Z,13Z,16Z)/16:0/22:5(7Z,10Z,13Z,16Z,19Z)/22:6(4Z,7Z,10Z,13Z,16Z,19Z)) + Cytidine monophosphate
PG(22:5(4Z,7Z,10Z,13Z,16Z)/16:0) + CDP-DG(22:6(4Z,7Z,10Z,13Z,16Z,19Z)/16:0) => CL(22:5(4Z,7Z,10Z,13Z,16Z)/16:0/22:6(4Z,7Z,10Z,13Z,16Z,19Z)/16:0) + Cytidine monophosphate
PG(22:5(4Z,7Z,10Z,13Z,16Z)/16:0) + CDP-DG(22:6(4Z,7Z,10Z,13Z,16Z,19Z)/22:5(4Z,7Z,10Z,13Z,16Z)) => CL(22:5(4Z,7Z,10Z,13Z,16Z)/16:0/22:6(4Z,7Z,10Z,13Z,16Z,19Z)/22:5(4Z,7Z,10Z,13Z,16Z)) + Cytidine monophosphate
PG(22:5(4Z,7Z,10Z,13Z,16Z)/16:0) + CDP-DG(22:6(4Z,7Z,10Z,13Z,16Z,19Z)/22:5(7Z,10Z,13Z,16Z,19Z)) => CL(22:5(4Z,7Z,10Z,13Z,16Z)/16:0/22:6(4Z,7Z,10Z,13Z,16Z,19Z)/22:5(7Z,10Z,13Z,16Z,19Z)) + Cytidine monophosphate
PG(22:5(4Z,7Z,10Z,13Z,16Z)/16:0) + CDP-DG(22:6(4Z,7Z,10Z,13Z,16Z,19Z)/22:6(4Z,7Z,10Z,13Z,16Z,19Z)) => CL(22:5(4Z,7Z,10Z,13Z,16Z)/16:0/22:6(4Z,7Z,10Z,13Z,16Z,19Z)/22:6(4Z,7Z,10Z,13Z,16Z,19Z)) + Cytidine monophosphate
PG(22:5(4Z,7Z,10Z,13Z,16Z)/16:1(9Z)) + CDP-DG(22:5(4Z,7Z,10Z,13Z,16Z)/16:1(9Z)) => CL(22:5(4Z,7Z,10Z,13Z,16Z)/16:1(9Z)/22:5(4Z,7Z,10Z,13Z,16Z)/16:1(9Z)) + Cytidine monophosphate
PG(22:5(4Z,7Z,10Z,13Z,16Z)/16:1(9Z)) + CDP-DG(22:5(4Z,7Z,10Z,13Z,16Z)/18:1(11Z)) => CL(22:5(4Z,7Z,10Z,13Z,16Z)/16:1(9Z)/22:5(4Z,7Z,10Z,13Z,16Z)/18:1(11Z)) + Cytidine monophosphate
PG(22:5(4Z,7Z,10Z,13Z,16Z)/16:1(9Z)) + CDP-DG(22:5(4Z,7Z,10Z,13Z,16Z)/18:1(9Z)) => CL(22:5(4Z,7Z,10Z,13Z,16Z)/16:1(9Z)/22:5(4Z,7Z,10Z,13Z,16Z)/18:1(9Z)) + Cytidine monophosphate
PG(22:5(4Z,7Z,10Z,13Z,16Z)/16:1(9Z)) + CDP-DG(22:5(4Z,7Z,10Z,13Z,16Z)/18:2(9Z,12Z)) => CL(22:5(4Z,7Z,10Z,13Z,16Z)/16:1(9Z)/22:5(4Z,7Z,10Z,13Z,16Z)/18:2(9Z,12Z)) + Cytidine monophosphate
PG(22:5(4Z,7Z,10Z,13Z,16Z)/16:1(9Z)) + CDP-DG(22:5(4Z,7Z,10Z,13Z,16Z)/20:4(5Z,8Z,11Z,14Z)) => CL(22:5(4Z,7Z,10Z,13Z,16Z)/16:1(9Z)/22:5(4Z,7Z,10Z,13Z,16Z)/20:4(5Z,8Z,11Z,14Z)) + Cytidine monophosphate
PG(22:5(4Z,7Z,10Z,13Z,16Z)/16:1(9Z)) + CDP-DG(22:5(4Z,7Z,10Z,13Z,16Z)/22:5(4Z,7Z,10Z,13Z,16Z)) => CL(22:5(4Z,7Z,10Z,13Z,16Z)/16:1(9Z)/22:5(4Z,7Z,10Z,13Z,16Z)/22:5(4Z,7Z,10Z,13Z,16Z)) + Cytidine monophosphate
PG(22:5(4Z,7Z,10Z,13Z,16Z)/16:1(9Z)) + CDP-DG(22:5(4Z,7Z,10Z,13Z,16Z)/22:5(7Z,10Z,13Z,16Z,19Z)) => CL(22:5(4Z,7Z,10Z,13Z,16Z)/16:1(9Z)/22:5(4Z,7Z,10Z,13Z,16Z)/22:5(7Z,10Z,13Z,16Z,19Z)) + Cytidine monophosphate
PG(22:5(4Z,7Z,10Z,13Z,16Z)/16:1(9Z)) + CDP-DG(22:5(4Z,7Z,10Z,13Z,16Z)/22:6(4Z,7Z,10Z,13Z,16Z,19Z)) => CL(22:5(4Z,7Z,10Z,13Z,16Z)/16:1(9Z)/22:5(4Z,7Z,10Z,13Z,16Z)/22:6(4Z,7Z,10Z,13Z,16Z,19Z)) + Cytidine monophosphate
PG(22:5(4Z,7Z,10Z,13Z,16Z)/16:1(9Z)) + CDP-DG(22:5(7Z,10Z,13Z,16Z,19Z)/16:0) => CL(22:5(4Z,7Z,10Z,13Z,16Z)/16:1(9Z)/22:5(7Z,10Z,13Z,16Z,19Z)/16:0) + Cytidine monophosphate
PG(22:5(4Z,7Z,10Z,13Z,16Z)/16:1(9Z)) + CDP-DG(22:5(7Z,10Z,13Z,16Z,19Z)/16:1(9Z)) => CL(22:5(4Z,7Z,10Z,13Z,16Z)/16:1(9Z)/22:5(7Z,10Z,13Z,16Z,19Z)/16:1(9Z)) + Cytidine monophosphate
PG(22:5(4Z,7Z,10Z,13Z,16Z)/16:1(9Z)) + CDP-DG(22:5(7Z,10Z,13Z,16Z,19Z)/18:0) => CL(22:5(4Z,7Z,10Z,13Z,16Z)/16:1(9Z)/22:5(7Z,10Z,13Z,16Z,19Z)/18:0) + Cytidine monophosphate
PG(22:5(4Z,7Z,10Z,13Z,16Z)/16:1(9Z)) + CDP-DG(22:5(7Z,10Z,13Z,16Z,19Z)/18:1(11Z)) => CL(22:5(4Z,7Z,10Z,13Z,16Z)/16:1(9Z)/22:5(7Z,10Z,13Z,16Z,19Z)/18:1(11Z)) + Cytidine monophosphate
PG(22:5(4Z,7Z,10Z,13Z,16Z)/16:1(9Z)) + CDP-DG(22:5(7Z,10Z,13Z,16Z,19Z)/18:1(9Z)) => CL(22:5(4Z,7Z,10Z,13Z,16Z)/16:1(9Z)/22:5(7Z,10Z,13Z,16Z,19Z)/18:1(9Z)) + Cytidine monophosphate
PG(22:5(4Z,7Z,10Z,13Z,16Z)/16:1(9Z)) + CDP-DG(22:5(7Z,10Z,13Z,16Z,19Z)/18:2(9Z,12Z)) => CL(22:5(4Z,7Z,10Z,13Z,16Z)/16:1(9Z)/22:5(7Z,10Z,13Z,16Z,19Z)/18:2(9Z,12Z)) + Cytidine monophosphate
PG(22:5(4Z,7Z,10Z,13Z,16Z)/16:1(9Z)) + CDP-DG(22:5(7Z,10Z,13Z,16Z,19Z)/20:4(5Z,8Z,11Z,14Z)) => CL(22:5(4Z,7Z,10Z,13Z,16Z)/16:1(9Z)/22:5(7Z,10Z,13Z,16Z,19Z)/20:4(5Z,8Z,11Z,14Z)) + Cytidine monophosphate
PG(22:5(4Z,7Z,10Z,13Z,16Z)/16:1(9Z)) + CDP-DG(22:5(7Z,10Z,13Z,16Z,19Z)/22:5(4Z,7Z,10Z,13Z,16Z)) => CL(22:5(4Z,7Z,10Z,13Z,16Z)/16:1(9Z)/22:5(7Z,10Z,13Z,16Z,19Z)/22:5(4Z,7Z,10Z,13Z,16Z)) + Cytidine monophosphate
PG(22:5(4Z,7Z,10Z,13Z,16Z)/16:1(9Z)) + CDP-DG(22:5(7Z,10Z,13Z,16Z,19Z)/22:5(7Z,10Z,13Z,16Z,19Z)) => CL(22:5(4Z,7Z,10Z,13Z,16Z)/16:1(9Z)/22:5(7Z,10Z,13Z,16Z,19Z)/22:5(7Z,10Z,13Z,16Z,19Z)) + Cytidine monophosphate
PG(22:5(4Z,7Z,10Z,13Z,16Z)/16:1(9Z)) + CDP-DG(22:5(7Z,10Z,13Z,16Z,19Z)/22:6(4Z,7Z,10Z,13Z,16Z,19Z)) => CL(22:5(4Z,7Z,10Z,13Z,16Z)/16:1(9Z)/22:5(7Z,10Z,13Z,16Z,19Z)/22:6(4Z,7Z,10Z,13Z,16Z,19Z)) + Cytidine monophosphate
PG(22:5(4Z,7Z,10Z,13Z,16Z)/16:1(9Z)) + CDP-DG(22:6(4Z,7Z,10Z,13Z,16Z,19Z)/16:1(9Z)) => CL(22:5(4Z,7Z,10Z,13Z,16Z)/16:1(9Z)/22:6(4Z,7Z,10Z,13Z,16Z,19Z)/16:1(9Z)) + Cytidine monophosphate
PG(22:5(4Z,7Z,10Z,13Z,16Z)/16:1(9Z)) + CDP-DG(22:6(4Z,7Z,10Z,13Z,16Z,19Z)/22:5(4Z,7Z,10Z,13Z,16Z)) => CL(22:5(4Z,7Z,10Z,13Z,16Z)/16:1(9Z)/22:6(4Z,7Z,10Z,13Z,16Z,19Z)/22:5(4Z,7Z,10Z,13Z,16Z)) + Cytidine monophosphate
PG(22:5(4Z,7Z,10Z,13Z,16Z)/16:1(9Z)) + CDP-DG(22:6(4Z,7Z,10Z,13Z,16Z,19Z)/22:5(7Z,10Z,13Z,16Z,19Z)) => CL(22:5(4Z,7Z,10Z,13Z,16Z)/16:1(9Z)/22:6(4Z,7Z,10Z,13Z,16Z,19Z)/22:5(7Z,10Z,13Z,16Z,19Z)) + Cytidine monophosphate
PG(22:5(4Z,7Z,10Z,13Z,16Z)/16:1(9Z)) + CDP-DG(22:6(4Z,7Z,10Z,13Z,16Z,19Z)/22:6(4Z,7Z,10Z,13Z,16Z,19Z)) => CL(22:5(4Z,7Z,10Z,13Z,16Z)/16:1(9Z)/22:6(4Z,7Z,10Z,13Z,16Z,19Z)/22:6(4Z,7Z,10Z,13Z,16Z,19Z)) + Cytidine monophosphate
PG(22:5(4Z,7Z,10Z,13Z,16Z)/18:0) + CDP-DG(22:5(4Z,7Z,10Z,13Z,16Z)/16:1(9Z)) => CL(22:5(4Z,7Z,10Z,13Z,16Z)/18:0/22:5(4Z,7Z,10Z,13Z,16Z)/16:1(9Z)) + Cytidine monophosphate
PG(22:5(4Z,7Z,10Z,13Z,16Z)/18:0) + CDP-DG(22:5(4Z,7Z,10Z,13Z,16Z)/18:0) => CL(22:5(4Z,7Z,10Z,13Z,16Z)/18:0/22:5(4Z,7Z,10Z,13Z,16Z)/18:0) + Cytidine monophosphate
PG(22:5(4Z,7Z,10Z,13Z,16Z)/18:0) + CDP-DG(22:5(4Z,7Z,10Z,13Z,16Z)/18:1(11Z)) => CL(22:5(4Z,7Z,10Z,13Z,16Z)/18:0/22:5(4Z,7Z,10Z,13Z,16Z)/18:1(11Z)) + Cytidine monophosphate
PG(22:5(4Z,7Z,10Z,13Z,16Z)/18:0) + CDP-DG(22:5(4Z,7Z,10Z,13Z,16Z)/18:1(9Z)) => CL(22:5(4Z,7Z,10Z,13Z,16Z)/18:0/22:5(4Z,7Z,10Z,13Z,16Z)/18:1(9Z)) + Cytidine monophosphate
PG(22:5(4Z,7Z,10Z,13Z,16Z)/18:0) + CDP-DG(22:5(4Z,7Z,10Z,13Z,16Z)/18:2(9Z,12Z)) => CL(22:5(4Z,7Z,10Z,13Z,16Z)/18:0/22:5(4Z,7Z,10Z,13Z,16Z)/18:2(9Z,12Z)) + Cytidine monophosphate
PG(22:5(4Z,7Z,10Z,13Z,16Z)/18:0) + CDP-DG(22:5(4Z,7Z,10Z,13Z,16Z)/20:4(5Z,8Z,11Z,14Z)) => CL(22:5(4Z,7Z,10Z,13Z,16Z)/18:0/22:5(4Z,7Z,10Z,13Z,16Z)/20:4(5Z,8Z,11Z,14Z)) + Cytidine monophosphate
PG(22:5(4Z,7Z,10Z,13Z,16Z)/18:0) + CDP-DG(22:5(4Z,7Z,10Z,13Z,16Z)/22:5(4Z,7Z,10Z,13Z,16Z)) => CL(22:5(4Z,7Z,10Z,13Z,16Z)/18:0/22:5(4Z,7Z,10Z,13Z,16Z)/22:5(4Z,7Z,10Z,13Z,16Z)) + Cytidine monophosphate
PG(22:5(4Z,7Z,10Z,13Z,16Z)/18:0) + CDP-DG(22:5(4Z,7Z,10Z,13Z,16Z)/22:5(7Z,10Z,13Z,16Z,19Z)) => CL(22:5(4Z,7Z,10Z,13Z,16Z)/18:0/22:5(4Z,7Z,10Z,13Z,16Z)/22:5(7Z,10Z,13Z,16Z,19Z)) + Cytidine monophosphate
PG(22:5(4Z,7Z,10Z,13Z,16Z)/18:0) + CDP-DG(22:5(4Z,7Z,10Z,13Z,16Z)/22:6(4Z,7Z,10Z,13Z,16Z,19Z)) => CL(22:5(4Z,7Z,10Z,13Z,16Z)/18:0/22:5(4Z,7Z,10Z,13Z,16Z)/22:6(4Z,7Z,10Z,13Z,16Z,19Z)) + Cytidine monophosphate
PG(22:5(4Z,7Z,10Z,13Z,16Z)/18:0) + CDP-DG(22:5(7Z,10Z,13Z,16Z,19Z)/16:0) => CL(22:5(4Z,7Z,10Z,13Z,16Z)/18:0/22:5(7Z,10Z,13Z,16Z,19Z)/16:0) + Cytidine monophosphate
PG(22:5(4Z,7Z,10Z,13Z,16Z)/18:0) + CDP-DG(22:5(7Z,10Z,13Z,16Z,19Z)/16:1(9Z)) => CL(22:5(4Z,7Z,10Z,13Z,16Z)/18:0/22:5(7Z,10Z,13Z,16Z,19Z)/16:1(9Z)) + Cytidine monophosphate
PG(22:5(4Z,7Z,10Z,13Z,16Z)/18:0) + CDP-DG(22:5(7Z,10Z,13Z,16Z,19Z)/18:0) => CL(22:5(4Z,7Z,10Z,13Z,16Z)/18:0/22:5(7Z,10Z,13Z,16Z,19Z)/18:0) + Cytidine monophosphate
PG(22:5(4Z,7Z,10Z,13Z,16Z)/18:0) + CDP-DG(22:5(7Z,10Z,13Z,16Z,19Z)/18:1(11Z)) => CL(22:5(4Z,7Z,10Z,13Z,16Z)/18:0/22:5(7Z,10Z,13Z,16Z,19Z)/18:1(11Z)) + Cytidine monophosphate
PG(22:5(4Z,7Z,10Z,13Z,16Z)/18:0) + CDP-DG(22:5(7Z,10Z,13Z,16Z,19Z)/18:1(9Z)) => CL(22:5(4Z,7Z,10Z,13Z,16Z)/18:0/22:5(7Z,10Z,13Z,16Z,19Z)/18:1(9Z)) + Cytidine monophosphate
PG(22:5(4Z,7Z,10Z,13Z,16Z)/18:0) + CDP-DG(22:5(7Z,10Z,13Z,16Z,19Z)/18:2(9Z,12Z)) => CL(22:5(4Z,7Z,10Z,13Z,16Z)/18:0/22:5(7Z,10Z,13Z,16Z,19Z)/18:2(9Z,12Z)) + Cytidine monophosphate
PG(22:5(4Z,7Z,10Z,13Z,16Z)/18:0) + CDP-DG(22:5(7Z,10Z,13Z,16Z,19Z)/20:4(5Z,8Z,11Z,14Z)) => CL(22:5(4Z,7Z,10Z,13Z,16Z)/18:0/22:5(7Z,10Z,13Z,16Z,19Z)/20:4(5Z,8Z,11Z,14Z)) + Cytidine monophosphate
PG(22:5(4Z,7Z,10Z,13Z,16Z)/18:0) + CDP-DG(22:5(7Z,10Z,13Z,16Z,19Z)/22:5(4Z,7Z,10Z,13Z,16Z)) => CL(22:5(4Z,7Z,10Z,13Z,16Z)/18:0/22:5(7Z,10Z,13Z,16Z,19Z)/22:5(4Z,7Z,10Z,13Z,16Z)) + Cytidine monophosphate
PG(22:5(4Z,7Z,10Z,13Z,16Z)/18:0) + CDP-DG(22:5(7Z,10Z,13Z,16Z,19Z)/22:5(7Z,10Z,13Z,16Z,19Z)) => CL(22:5(4Z,7Z,10Z,13Z,16Z)/18:0/22:5(7Z,10Z,13Z,16Z,19Z)/22:5(7Z,10Z,13Z,16Z,19Z)) + Cytidine monophosphate
PG(22:5(4Z,7Z,10Z,13Z,16Z)/18:0) + CDP-DG(22:5(7Z,10Z,13Z,16Z,19Z)/22:6(4Z,7Z,10Z,13Z,16Z,19Z)) => CL(22:5(4Z,7Z,10Z,13Z,16Z)/18:0/22:5(7Z,10Z,13Z,16Z,19Z)/22:6(4Z,7Z,10Z,13Z,16Z,19Z)) + Cytidine monophosphate
PG(22:5(4Z,7Z,10Z,13Z,16Z)/18:0) + CDP-DG(22:6(4Z,7Z,10Z,13Z,16Z,19Z)/18:0) => CL(22:5(4Z,7Z,10Z,13Z,16Z)/18:0/22:6(4Z,7Z,10Z,13Z,16Z,19Z)/18:0) + Cytidine monophosphate
PG(22:5(4Z,7Z,10Z,13Z,16Z)/18:0) + CDP-DG(22:6(4Z,7Z,10Z,13Z,16Z,19Z)/22:5(4Z,7Z,10Z,13Z,16Z)) => CL(22:5(4Z,7Z,10Z,13Z,16Z)/18:0/22:6(4Z,7Z,10Z,13Z,16Z,19Z)/22:5(4Z,7Z,10Z,13Z,16Z)) + Cytidine monophosphate
PG(22:5(4Z,7Z,10Z,13Z,16Z)/18:0) + CDP-DG(22:6(4Z,7Z,10Z,13Z,16Z,19Z)/22:5(7Z,10Z,13Z,16Z,19Z)) => CL(22:5(4Z,7Z,10Z,13Z,16Z)/18:0/22:6(4Z,7Z,10Z,13Z,16Z,19Z)/22:5(7Z,10Z,13Z,16Z,19Z)) + Cytidine monophosphate
PG(22:5(4Z,7Z,10Z,13Z,16Z)/18:0) + CDP-DG(22:6(4Z,7Z,10Z,13Z,16Z,19Z)/22:6(4Z,7Z,10Z,13Z,16Z,19Z)) => CL(22:5(4Z,7Z,10Z,13Z,16Z)/18:0/22:6(4Z,7Z,10Z,13Z,16Z,19Z)/22:6(4Z,7Z,10Z,13Z,16Z,19Z)) + Cytidine monophosphate
PG(22:5(4Z,7Z,10Z,13Z,16Z)/18:1(11Z)) + CDP-DG(22:5(4Z,7Z,10Z,13Z,16Z)/18:1(11Z)) => CL(22:5(4Z,7Z,10Z,13Z,16Z)/18:1(11Z)/22:5(4Z,7Z,10Z,13Z,16Z)/18:1(11Z)) + Cytidine monophosphate
PG(22:5(4Z,7Z,10Z,13Z,16Z)/18:1(11Z)) + CDP-DG(22:5(4Z,7Z,10Z,13Z,16Z)/18:1(9Z)) => CL(22:5(4Z,7Z,10Z,13Z,16Z)/18:1(11Z)/22:5(4Z,7Z,10Z,13Z,16Z)/18:1(9Z)) + Cytidine monophosphate
PG(22:5(4Z,7Z,10Z,13Z,16Z)/18:1(11Z)) + CDP-DG(22:5(4Z,7Z,10Z,13Z,16Z)/18:2(9Z,12Z)) => CL(22:5(4Z,7Z,10Z,13Z,16Z)/18:1(11Z)/22:5(4Z,7Z,10Z,13Z,16Z)/18:2(9Z,12Z)) + Cytidine monophosphate
PG(22:5(4Z,7Z,10Z,13Z,16Z)/18:1(11Z)) + CDP-DG(22:5(4Z,7Z,10Z,13Z,16Z)/20:4(5Z,8Z,11Z,14Z)) => CL(22:5(4Z,7Z,10Z,13Z,16Z)/18:1(11Z)/22:5(4Z,7Z,10Z,13Z,16Z)/20:4(5Z,8Z,11Z,14Z)) + Cytidine monophosphate
PG(22:5(4Z,7Z,10Z,13Z,16Z)/18:1(11Z)) + CDP-DG(22:5(4Z,7Z,10Z,13Z,16Z)/22:5(4Z,7Z,10Z,13Z,16Z)) => CL(22:5(4Z,7Z,10Z,13Z,16Z)/18:1(11Z)/22:5(4Z,7Z,10Z,13Z,16Z)/22:5(4Z,7Z,10Z,13Z,16Z)) + Cytidine monophosphate
PG(22:5(4Z,7Z,10Z,13Z,16Z)/18:1(11Z)) + CDP-DG(22:5(4Z,7Z,10Z,13Z,16Z)/22:5(7Z,10Z,13Z,16Z,19Z)) => CL(22:5(4Z,7Z,10Z,13Z,16Z)/18:1(11Z)/22:5(4Z,7Z,10Z,13Z,16Z)/22:5(7Z,10Z,13Z,16Z,19Z)) + Cytidine monophosphate
PG(22:5(4Z,7Z,10Z,13Z,16Z)/18:1(11Z)) + CDP-DG(22:5(4Z,7Z,10Z,13Z,16Z)/22:6(4Z,7Z,10Z,13Z,16Z,19Z)) => CL(22:5(4Z,7Z,10Z,13Z,16Z)/18:1(11Z)/22:5(4Z,7Z,10Z,13Z,16Z)/22:6(4Z,7Z,10Z,13Z,16Z,19Z)) + Cytidine monophosphate
PG(22:5(4Z,7Z,10Z,13Z,16Z)/18:1(11Z)) + CDP-DG(22:5(7Z,10Z,13Z,16Z,19Z)/16:0) => CL(22:5(4Z,7Z,10Z,13Z,16Z)/18:1(11Z)/22:5(7Z,10Z,13Z,16Z,19Z)/16:0) + Cytidine monophosphate
PG(22:5(4Z,7Z,10Z,13Z,16Z)/18:1(11Z)) + CDP-DG(22:5(7Z,10Z,13Z,16Z,19Z)/16:1(9Z)) => CL(22:5(4Z,7Z,10Z,13Z,16Z)/18:1(11Z)/22:5(7Z,10Z,13Z,16Z,19Z)/16:1(9Z)) + Cytidine monophosphate
PG(22:5(4Z,7Z,10Z,13Z,16Z)/18:1(11Z)) + CDP-DG(22:5(7Z,10Z,13Z,16Z,19Z)/18:0) => CL(22:5(4Z,7Z,10Z,13Z,16Z)/18:1(11Z)/22:5(7Z,10Z,13Z,16Z,19Z)/18:0) + Cytidine monophosphate
PG(22:5(4Z,7Z,10Z,13Z,16Z)/18:1(11Z)) + CDP-DG(22:5(7Z,10Z,13Z,16Z,19Z)/18:1(11Z)) => CL(22:5(4Z,7Z,10Z,13Z,16Z)/18:1(11Z)/22:5(7Z,10Z,13Z,16Z,19Z)/18:1(11Z)) + Cytidine monophosphate
PG(22:5(4Z,7Z,10Z,13Z,16Z)/18:1(11Z)) + CDP-DG(22:5(7Z,10Z,13Z,16Z,19Z)/18:1(9Z)) => CL(22:5(4Z,7Z,10Z,13Z,16Z)/18:1(11Z)/22:5(7Z,10Z,13Z,16Z,19Z)/18:1(9Z)) + Cytidine monophosphate
PG(22:5(4Z,7Z,10Z,13Z,16Z)/18:1(11Z)) + CDP-DG(22:5(7Z,10Z,13Z,16Z,19Z)/18:2(9Z,12Z)) => CL(22:5(4Z,7Z,10Z,13Z,16Z)/18:1(11Z)/22:5(7Z,10Z,13Z,16Z,19Z)/18:2(9Z,12Z)) + Cytidine monophosphate
PG(22:5(4Z,7Z,10Z,13Z,16Z)/18:1(11Z)) + CDP-DG(22:5(7Z,10Z,13Z,16Z,19Z)/20:4(5Z,8Z,11Z,14Z)) => CL(22:5(4Z,7Z,10Z,13Z,16Z)/18:1(11Z)/22:5(7Z,10Z,13Z,16Z,19Z)/20:4(5Z,8Z,11Z,14Z)) + Cytidine monophosphate
PG(22:5(4Z,7Z,10Z,13Z,16Z)/18:1(11Z)) + CDP-DG(22:5(7Z,10Z,13Z,16Z,19Z)/22:5(4Z,7Z,10Z,13Z,16Z)) => CL(22:5(4Z,7Z,10Z,13Z,16Z)/18:1(11Z)/22:5(7Z,10Z,13Z,16Z,19Z)/22:5(4Z,7Z,10Z,13Z,16Z)) + Cytidine monophosphate
PG(22:5(4Z,7Z,10Z,13Z,16Z)/18:1(11Z)) + CDP-DG(22:5(7Z,10Z,13Z,16Z,19Z)/22:5(7Z,10Z,13Z,16Z,19Z)) => CL(22:5(4Z,7Z,10Z,13Z,16Z)/18:1(11Z)/22:5(7Z,10Z,13Z,16Z,19Z)/22:5(7Z,10Z,13Z,16Z,19Z)) + Cytidine monophosphate
PG(22:5(4Z,7Z,10Z,13Z,16Z)/18:1(11Z)) + CDP-DG(22:5(7Z,10Z,13Z,16Z,19Z)/22:6(4Z,7Z,10Z,13Z,16Z,19Z)) => CL(22:5(4Z,7Z,10Z,13Z,16Z)/18:1(11Z)/22:5(7Z,10Z,13Z,16Z,19Z)/22:6(4Z,7Z,10Z,13Z,16Z,19Z)) + Cytidine monophosphate
PG(22:5(4Z,7Z,10Z,13Z,16Z)/18:1(11Z)) + CDP-DG(22:6(4Z,7Z,10Z,13Z,16Z,19Z)/18:1(11Z)) => CL(22:5(4Z,7Z,10Z,13Z,16Z)/18:1(11Z)/22:6(4Z,7Z,10Z,13Z,16Z,19Z)/18:1(11Z)) + Cytidine monophosphate
PG(22:5(4Z,7Z,10Z,13Z,16Z)/18:1(11Z)) + CDP-DG(22:6(4Z,7Z,10Z,13Z,16Z,19Z)/18:1(9Z)) => CL(22:5(4Z,7Z,10Z,13Z,16Z)/18:1(11Z)/22:6(4Z,7Z,10Z,13Z,16Z,19Z)/18:1(9Z)) + Cytidine monophosphate